One subsystem of 28025.0 (lanl/friendlyNets), a genome-scale metabolic model of Bifidobacterium animalis: 13 reactions and 7 genes.
The model file names no subsystems; reactions are grouped by the subsystem or pathway that their identifiers have in BiGG, VMH, KEGG or MetaCyc, so a group may be only a fragment of its pathway.

reaction | equation | compartment | EC | gene rule | PMID
1-Deoxy-D-xylulose-5-phosphate isomeroreductase | 2-C-methyl-D-erythritol4-phosphate + NADP ⇌ 1-deoxy-D-xylulose5-phosphate + NADPH + H+ | cytosol | 1.1.1.267 | UQE62887.1 | -
CTP: 2-C-Methyl-D-erythritol 4-phosphate cytidylyltransferase | CTP + 2-C-methyl-D-erythritol4-phosphate → PPi + 4--cytidine5-diphospho-2-C-methyl-D-erythritol | cytosol | 2.7.7.60 | UQE63707.1 | -
ATP:4-(Cytidine 5'-diphospho)-2-C-methyl-D-erythritol 2-phosphotransferase | 4--cytidine5-diphospho-2-C-methyl-D-erythritol + ATP → ADP + H+ + 2-phospho-4--cytidine5-diphospho-2-C-methyl-D-erythritol | cytosol | 2.7.1.148 | UQE64024.1 | -
2-Phospho-4-(cytidine 5'-diphospho)-2-C-methyl-D-erythritol CMP-lyase (cyclizing) | 2-phospho-4--cytidine5-diphospho-2-C-methyl-D-erythritol ⇌ 2-C-methyl-D-erythritol2-4-cyclodiphosphate + CMP | cytosol | 4.6.1.12 | UQE63114.1 | -
(E)-4-hydroxy-3-methylbut-2-en-1-yl-diphosphate:oxidized ferredoxinoxidoreductase (hydrating) | 2 H+ + 2-C-methyl-D-erythritol2-4-cyclodiphosphate + 2 Reducedferredoxin → H2O + 1-Hydroxy-2-methyl-2-butenyl 4-diphosphate + 2 Oxidizedferredoxin | cytosol | 1.17.7.1 | - | -
1-hydroxy-2-methyl-2-(E)-butenyl 4-diphosphate reductase (dmpp) | 1-Hydroxy-2-methyl-2-butenyl 4-diphosphate + NADH + H+ → DMAPP + H2O + NAD | cytosol | 1.17.1.2 | UQE62964.1 | -
Dimethylallyl-diphosphate:isopentenyl-diphosphate | Isopentenyldiphosphate + DMAPP → Geranyldiphosphate + PPi + H+ | cytosol | 2.5.1.1 | - | -
Geranyl-diphosphate:isopentenyl-diphosphate geranyltrans-transferase | Isopentenyldiphosphate + Geranyldiphosphate → PPi + H+ + Farnesyldiphosphate | cytosol | 2.5.1.10 | - | -
trans,trans-Farnesyl-diphosphate:isopentenyl-diphosphate farnesyltranstransferase | Isopentenyldiphosphate + Farnesyldiphosphate → Geranylgeranyl diphosphate + PPi + H+ | cytosol | 2.5.1.29 | UQE63016.1 | -
(2E,6E)-farnesyl-diphosphate:isopentenyl-diphosphate farnesyltranstransferase (adding 4 isopentenyl units) | 4 Isopentenyldiphosphate + Farnesyldiphosphate → 4 PPi + 4 H+ + all-trans-Heptaprenyl diphosphate | cytosol | 2.5.1.30 | - | -
isopentenyl-diphosphate:NAD(P)+ oxidoreductase | NADPH + H+ + 1-Hydroxy-2-methyl-2-butenyl 4-diphosphate → H2O + NADP + Isopentenyldiphosphate | cytosol | 1.17.1.2 | UQE62964.1 | -
(2Z,6E)-farnesyl-diphosphate:isopentenyl-diphosphate farnesylcistransferase (adding 7 isopentenyl units) | (2Z,6E)-Farnesyl diphosphate + 7 Isopentenyldiphosphate → (2Z,6Z,10Z,14Z,18Z,22Z,26Z,30Z,34E)-Decaprenyl diphosphate + 7 PPi + 7 H+ | cytosol | 2.5.1.86 | UQE62891.1 | -
(2E,6E)-farnesyl-diphosphate:isopentenyl-diphosphate cistransferase (adding 8 isopentenyl units) | 7 Isopentenyldiphosphate + trans,trans,cis-Geranylgeranyl diphosphate → 7 PPi + 7 H+ + Bactoprenyl diphosphate | cytosol | 2.5.1.31 | - | -

Subsystem: Terpenoid backbone biosynthesis